One subsystem of GCF_001423055 (apachecolab/GEM-Generation-Pipeline), a genome-scale metabolic model of an organism or community that the file does not name: 120 reactions and 77 genes.
The model file names no subsystems; reactions are grouped by the subsystem or pathway that their identifiers have in BiGG, VMH, KEGG or MetaCyc, so a group may be only a fragment of its pathway.

reaction | equation | compartment | EC | gene rule | PMID
2',3'-cyclic-nucleotide phosphodiesterase (UMP) (periplasm) | 2',3'-Cyclic UMP + H2O => 3 UMP + H+ | periplasm | 3.1.4.16 | WP_082481664.1 | -
3'-nucleotidase (UMP) (periplasm) | 3 UMP + H2O => Phosphate + Uridine | periplasm | 3.1.3.6 | WP_082481664.1 | -
2',3'-cyclic-nucleotide phosphodiesterase (CMP) (periplasm) | 2',3'-Cyclic CMP + H2O => 3 CMP + H+ | periplasm | 3.1.4.16 | WP_082481664.1 | -
3'-nucleotidase (CMP) (periplasm) | 3 CMP + H2O => Cytidine + Phosphate | periplasm | 3.1.3.6 | WP_082481664.1 | -
2',3'-cyclic-nucleotide phosphodiesterase (AMP) (periplasm) | 2',3'-Cyclic AMP + H2O => 3 AMP + H+ | periplasm | 3.1.4.16 | WP_082481664.1 | -
3'-nucleotidase (AMP) (periplasm) | 3 AMP + H2O => Adenosine + Phosphate | periplasm | 3.1.3.6 | WP_082481664.1 | -
2',3'-cyclic-nucleotide phosphodiesterase (GMP) (periplasm) | 2',3'-Cyclic GMP + H2O => Guanosine 3 phosphate + H+ | periplasm | 3.1.4.16 | WP_082481664.1 | -
3'-nucleotidase (GMP) (periplasm) | Guanosine 3 phosphate + H2O => Guanosine + Phosphate | periplasm | 3.1.3.6 | WP_082481664.1 | -
Adenylate kinase | AMP + ATP <=> 2 ADP | cytosol | 2.7.4.3 | WP_055787128.1 or WP_055791888.1 | -
Adentylate kinase (GTP) | AMP + GTP <=> ADP + GDP | cytosol | 2.7.4.10, 2.7.4.4 | WP_055791888.1 | -
Adenylate cyclase | ATP => CAMP + Diphosphate | cytosol | 4.6.1.1 | WP_055784600.1 or WP_055788210.1 or WP_055793983.1 | -
3',5'-cyclic-nucleotide phosphodiesterase | CAMP + H2O => AMP + H+ | cytosol | 3.1.4.17, 3.1.4.53 | WP_200931022.1 | -
ADPribose diphosphatase | ADPribose + H2O => AMP + 2 H+ + Alpha-D-Ribose 5-phosphate | cytosol | 3.6.1.13 | WP_055786624.1 or WP_055790242.1 or WP_055794748.1 or WP_200930994.1 or WP_230673121.1 | -
Ap4A synthetase | 2 ATP + H+ => P1,P4-Bis(5'-adenosyl) tetraphosphate + Diphosphate | cytosol | 2.7.7 | WP_055789840.1 | -
Ap4A hydrolase | P1,P4-Bis(5'-adenosyl) tetraphosphate + H2O => 2 ADP + 2 H+ | cytosol | 3.6.1.41 | - | -
ATP amine hydrolysis (spontaneous) | ATP + H2O + H+ => ITP + Ammonium | cytosol | 3.5.4.17, 3.5.4.18 | none (spontaneous) | -
Adentylate kinase (ITP) | AMP + ITP <=> ADP + IDP | cytosol | - | WP_055791888.1 | -
Nucleoside-triphosphatase (ITP) | H2O + ITP => H+ + IDP + Phosphate | cytosol | 3.6.1.5 | WP_082481028.1 | -
Nucleoside triphosphate pyrophosphorylase (itp) | H2O + ITP => H+ + IMP + Diphosphate | cytosol | 3.6.1.-, 3.6.1.8, 3.6.1.9 | WP_230674089.1 | -
Cytosine deaminase | Cytosine + H2O + H+ => Ammonium + Uracil | cytosol | 3.5.4.1 | WP_082481351.1 | -
Deoxyuridine phosphorylase | Deoxyuridine + Phosphate <=> 2-Deoxy-D-ribose 1-phosphate + Uracil | cytosol | 2.4.2.1, 2.4.2.2, 2.4.2.3, 2.4.2.4 | WP_055786467.1 | -
Purine-nucleoside phosphorylase (Deoxyadenosine) | Deoxyadenosine + Phosphate <=> 2-Deoxy-D-ribose 1-phosphate + Adenine | cytosol | 2.4.2.1 | WP_055788051.1 | -
Purine-nucleoside phosphorylase (Deoxyinosine) | Deoxyinosine + Phosphate <=> 2-Deoxy-D-ribose 1-phosphate + Hypoxanthine | cytosol | 2.4.2.1, 2.4.2.4 | WP_055788051.1 | -
Thymidine phosphorylase | Phosphate + Thymidine <=> 2-Deoxy-D-ribose 1-phosphate + Thymine | cytosol | 2.4.2.2, 2.4.2.4 | WP_055788034.1 | -
Hypoxanthine dehydrogenase | H2O + Hypoxanthine + NAD+ => H+ + NADH + Xanthine | cytosol | 1.17.1.4 | WP_055792657.1 or WP_055792661.1 or WP_235577254.1 | -
Purine-nucleoside phosphorylase (Xanthosine) | Phosphate + Xanthosine <=> Alpha-D-Ribose 1-phosphate + Xanthine | cytosol | 2.4.2.-, 2.4.2.1 | WP_055788051.1 | -
Purine-nucleoside phosphorylase (Adenosine) | Adenosine + Phosphate <=> Adenine + Alpha-D-Ribose 1-phosphate | cytosol | 2.4.2.1 | WP_055788051.1 | -
Adenine deaminase | Adenine + H2O + H+ => Hypoxanthine + Ammonium | cytosol | 3.5.4.2 | WP_055793733.1 | -
Hypoxanthine phosphoribosyltransferase (Hypoxanthine) | Hypoxanthine + 5-Phospho-alpha-D-ribose 1-diphosphate => IMP + Diphosphate | cytosol | 2.4.2.8 | WP_055788307.1 or WP_055789820.1 | -
Purine-nucleoside phosphorylase (Inosine) | Inosine + Phosphate <=> Hypoxanthine + Alpha-D-Ribose 1-phosphate | cytosol | 2.4.2.1, 2.4.2.15 | WP_055788051.1 | -
Purine-nucleoside phosphorylase (Guanosine) | Guanosine + Phosphate <=> Guanine + Alpha-D-Ribose 1-phosphate | cytosol | 2.4.2.1, 2.4.2.15 | WP_055788051.1 | -
Guanine deaminase | Guanine + H2O + H+ => Ammonium + Xanthine | cytosol | 3.5.4.3 | WP_055792676.1 | -
Xanthine dehydrogenase | H2O + NAD+ + Xanthine => H+ + NADH + Urate | cytosol | 1.17.1.4 | WP_055792657.1 or WP_235577254.1 | -
Xanthine phosphoribosyltransferase | 5-Phospho-alpha-D-ribose 1-diphosphate + Xanthine => Diphosphate + Xanthosine 5'-phosphate | cytosol | 2.4.2.22, 2.4.2.8 | WP_055788307.1 or WP_055789820.1 or WP_235577268.1 | -
5'-nucleotidase (XMP) | H2O + Xanthosine 5'-phosphate => Phosphate + Xanthosine | cytosol | 3.1.3.5 | WP_082481664.1 | -
Xanthosine hydrolase | H2O + Xanthosine => D-Ribose + Xanthine | cytosol | 3.2.2.1 | WP_055788037.1 or WP_055790964.1 or WP_055790967.1 | -
Guanine phosphoribosyltransferase | Guanine + 5-Phospho-alpha-D-ribose 1-diphosphate => GMP + Diphosphate | cytosol | 2.4.2.22, 2.4.2.7, 2.4.2.8 | WP_055788307.1 or WP_055789820.1 or WP_055793721.1 | -
Guanylate kinase (GMP:ATP) | ATP + GMP <=> ADP + GDP | cytosol | 2.7.4.8 | WP_055791823.1 | -
5'-nucleotidase (GMP) | GMP + H2O => Guanosine + Phosphate | cytosol | 3.1.3.5 | WP_055794182.1 or WP_082481664.1 | -
Pyrimidine-nucleoside phosphorylase (uracil) | Phosphate + Uridine <=> Alpha-D-Ribose 1-phosphate + Uracil | cytosol | 2.4.2.2, 2.4.2.3 | WP_055786467.1 | -
Uracil phosphoribosyltransferase | 5-Phospho-alpha-D-ribose 1-diphosphate + Uracil => Diphosphate + UMP | cytosol | 2.4.2.9 | WP_055790386.1 or WP_055791802.1 | -
5'-nucleotidase (UMP) | H2O + UMP => Phosphate + Uridine | cytosol | 3.1.3.5 | WP_055787975.1 or WP_055794182.1 or WP_082481664.1 | -
UMP kinase | ATP + UMP <=> ADP + UDP | cytosol | 2.7.4.14, 2.7.4.22, 2.7.4.4 | WP_235577236.1 or (WP_055792548.1 and WP_235577284.1) | -
Adenine phosphoribosyltransferase | Adenine + 5-Phospho-alpha-D-ribose 1-diphosphate => AMP + Diphosphate | cytosol | 2.4.2.7, 2.4.2.8 | WP_055793721.1 or WP_055793852.1 | -
Cytidylate kinase (CMP) | ATP + CMP <=> ADP + CDP | cytosol | 2.7.4.14, 2.7.4.25 | WP_235577236.1 or WP_235577284.1 | -
Nucleoside-diphosphate kinase (ATP:CDP) | ATP + CDP <=> ADP + CTP | cytosol | 2.7.4.6 | WP_055792369.1 | -
Nucleoside-triphosphatase (CTP) | CTP + H2O => CDP + H+ + Phosphate | cytosol | 3.6.1.15, 3.6.1.5 | WP_055793609.1 or WP_082481028.1 | -
Ribonucleoside-diphosphate reductase (CDP) | CDP + Reduced thioredoxin => DCDP + H2O + Oxidized thioredoxin | cytosol | 1.17.4.1 | WP_055784535.1 or WP_055790463.1 or WP_055791095.1 or WP_055794900.1 or (WP_055791099.1 and WP_055791597.1) | -
Cytidylate kinase (dCMP) | ATP + DCMP <=> ADP + DCDP | cytosol | 2.7.4.13, 2.7.4.14, 2.7.4.25 | WP_235577284.1 | -
Nucleoside-diphosphate kinase (ATP:dCDP) | ATP + DCDP <=> ADP + DCTP | cytosol | 2.7.4.6 | WP_055792369.1 | -
DCTP deaminase | DCTP + H2O + H+ => DUTP + Ammonium | cytosol | 3.5.4.13 | WP_055786368.1 | -
DUTP diphosphatase | DUTP + H2O => DUMP + H+ + Diphosphate | cytosol | 3.6.1.-, 3.6.1.23, 3.6.1.9 | WP_055792263.1 or WP_235577270.1 | -
5'-nucleotidase (dUMP) | DUMP + H2O => Deoxyuridine + Phosphate | cytosol | 3.1.3.5, 3.1.3.89 | WP_055787975.1 or WP_082481664.1 | -
Deoxyuridine kinase (ATP:Deoxyuridine) | ATP + Deoxyuridine => ADP + DUMP + H+ | cytosol | 2.7.1.145, 2.7.1.21 | WP_055791242.1 | -
Nucleoside-diphosphate kinase (ATP:dUDP) | ATP + DUDP <=> ADP + DUTP | cytosol | 2.7.4.6 | WP_055792369.1 | -
Nucleoside triphosphate pyrophosphorylase (dctp) | DCTP + H2O => DCMP + H+ + Diphosphate | cytosol | 3.6.1.12, 3.6.1.65, 3.6.1.9 | WP_055790242.1 or WP_235577270.1 | -
5'-nucleotidase (dCMP) | DCMP + H2O => Deoxycytidine + Phosphate | cytosol | 3.1.3.5, 3.1.3.89 | WP_082481664.1 | -
Ribonucleoside-diphosphate reductase (CDP) (glutaredoxin) | CDP + Glutaredoxin (reduced) => DCDP + Glutaredoxin (oxidized) + H2O | cytosol | - | WP_055791099.1 and WP_055791597.1 | -
Nucleoside triphosphate pyrophosphorylase (ctp) | CTP + H2O => CMP + H+ + Diphosphate | cytosol | 3.6.1.65, 3.6.1.8, 3.6.1.9 | WP_055786420.1 or WP_055790242.1 or WP_235577270.1 | -
Ribonucleoside triphosphate reductase  CTP | CTP + Reduced thioredoxin => DCTP + H2O + Oxidized thioredoxin | cytosol | 1.17.4.2 | WP_055791095.1 | -
Diguanylate cyclase | 2 GTP => Cyclic diguanosine monophosphate + 2 Diphosphate | cytosol | - | WP_055786545.1 or WP_055786547.1 or WP_055787679.1 or WP_055788207.1 or WP_055789126.1 or WP_055793431.1 or WP_157603024.1 | -
GTP diphosphohydrolase | GTP + 2 H2O => GMP + 2 H+ + 2 Phosphate | cytosol | 3.6.1.5 | WP_230673064.1 | -
GTP amine hydrolysis (spontaneous) | GTP + H2O + H+ => Ammonium + XTP | cytosol | - | none (spontaneous) | -
Nucleoside triphosphate pyrophosphorylase (xtp) | H2O + XTP => H+ + Diphosphate + Xanthosine 5'-phosphate | cytosol | 3.6.1.-, 3.6.1.66 | WP_230674089.1 | -
Guanylate cyclase | GTP => 3',5'-Cyclic GMP + Diphosphate | cytosol | 4.6.1.1, 4.6.1.2 | WP_055788207.1 or WP_055788210.1 or WP_055793983.1 | -
3',5'-cyclic-nucleotide phosphodiesterase | 3',5'-Cyclic GMP + H2O => GMP + H+ | cytosol | 3.1.4.17, 3.1.4.35 | WP_157603024.1 or WP_200931022.1 | -
Linear diguanylate phosphodiesterase | 5-Phosphoguanylyl(3->5)guanosine + H2O => 2 GMP + H+ | cytosol | - | - | -
Nucleoside diphosphatase  GDP | GDP + H2O => GMP + H+ + Phosphate | cytosol | 3.6.1.42, 3.6.1.5, 3.6.1.6 | WP_055788469.1 | -
Nucleoside-diphosphate kinase (ATP:GDP) | ATP + GDP <=> ADP + GTP | cytosol | 2.7.4.6 | WP_055792369.1 | -
Nucleoside-diphosphate kinase (ATP:UDP) | ATP + UDP <=> ADP + UTP | cytosol | 2.7.4.6 | WP_055792369.1 | -
Nucleoside triphosphate pyrophosphorylase (utp) | H2O + UTP => H+ + Diphosphate + UMP | cytosol | 3.6.1.8, 3.6.1.9 | WP_055788064.1 or WP_235577270.1 | -
Ribonucleoside triphosphate reductase  UTP | Reduced thioredoxin + UTP => DUTP + H2O + Oxidized thioredoxin | cytosol | 1.17.4.2 | WP_055791095.1 | -
Nicotinate-nucleotide adenylyltransferase | ATP + H+ + Nicotinate D-ribonucleotide <=> Deamino-NAD+ + Diphosphate | cytosol | 2.7.7.1, 2.7.7.18 | WP_055793145.1 | -
5'-nucleotidase (XMP) | H2O + Xanthosine 5'-phosphate => Phosphate + Xanthosine | periplasm | 3.1.3.5 | WP_235577209.1 | -
5'-nucleotidase (IMP) | H2O + IMP => Inosine + Phosphate | periplasm | 3.1.3.5, 3.1.3.99 | WP_235577209.1 | -
5'-nucleotidase (dIMP) (periplasm) | DIMP C10H12N4O7P + H2O => Deoxyinosine + Phosphate | periplasm | - | WP_235577209.1 | -
5'-nucleotidase (dUMP) | DUMP + H2O => Deoxyuridine + Phosphate | periplasm | 3.1.3.5, 3.1.3.89 | WP_235577209.1 | -
5'-nucleotidase (UMP) | H2O + UMP => Phosphate + Uridine | periplasm | 3.1.3.5 | WP_235577209.1 | -
5'-nucleotidase (dCMP) | DCMP + H2O => Deoxycytidine + Phosphate | periplasm | 3.1.3.5, 3.1.3.89 | WP_235577209.1 | -
5'-nucleotidase (CMP) | CMP + H2O => Cytidine + Phosphate | cytosol | 3.1.3.5, 3.1.3.91 | WP_055794182.1 or WP_082481664.1 | -
Cytidine deaminase | Cytidine + H2O + H+ => Ammonium + Uridine | cytosol | 3.5.4.5 | WP_235577202.1 | -
5'-nucleotidase (CMP) | CMP + H2O => Cytidine + Phosphate | periplasm | 3.1.3.5, 3.1.3.91 | WP_235577209.1 | -
5'-nucleotidase (dTMP) | DTMP + H2O => Phosphate + Thymidine | periplasm | 3.1.3.35, 3.1.3.5, 3.1.3.89 | WP_235577209.1 | -
5'-nucleotidase (dAMP) | DAMP + H2O => Deoxyadenosine + Phosphate | periplasm | 3.1.3.5, 3.1.3.89 | WP_235577209.1 | -
5'-nucleotidase (AMP) | AMP + H2O => Adenosine + Phosphate | cytosol | 3.1.3.5 | WP_055794182.1 or WP_082481664.1 | -
Adenosine deaminase | Adenosine + H2O + H+ => Inosine + Ammonium | cytosol | 3.5.4.4 | WP_055788039.1 or WP_055793733.1 or WP_200930942.1 | -
Inosine hydrolase | H2O + Inosine => Hypoxanthine + D-Ribose | cytosol | 3.2.2.1, 3.2.2.2, 3.2.2.8 | WP_055788037.1 or WP_055790469.1 or WP_055790964.1 or WP_055790967.1 | -
5'-nucleotidase (AMP) | AMP + H2O => Adenosine + Phosphate | periplasm | 3.1.3.5 | WP_235577209.1 | -
5'-nucleotidase (dGMP) | DGMP + H2O => Deoxyguanosine + Phosphate | periplasm | 3.1.3.5, 3.1.3.89 | WP_235577209.1 | -
5'-nucleotidase (GMP) | GMP + H2O => Guanosine + Phosphate | periplasm | 3.1.3.5 | WP_235577209.1 | -
Nucleoside-triphosphatase (GTP) | GTP + H2O => GDP + H+ + Phosphate | cytosol | 3.6.1.15, 3.6.1.5, 3.6.5.1, 3.6.5.2, 3.6.5.3, 3.6.5.4, 3.6.5.5, 3.6.5.6 | WP_055793318.1 or WP_055794641.1 or WP_082481028.1 or WP_230673101.1 or (WP_055787051.1 and WP_055788504.1) | -
Nucleoside triphosphate pyrophosphorylase (gtp) | GTP + H2O => GMP + H+ + Diphosphate | cytosol | 3.6.1.-, 3.6.1.8, 3.6.1.9 | WP_055786420.1 or WP_162238038.1 or WP_235577270.1 | -
Nucleoside triphosphate pyrophosphorylase (atp) | ATP + H2O => AMP + H+ + Diphosphate | cytosol | 3.6.1.8, 3.6.1.9 | WP_235577270.1 | -
Nucleoside triphosphate tripolyhydrolase | GTP + H2O => Guanosine + Inorganic triphosphate | cytosol | - | WP_055792845.1 | -
Ribonucleoside-diphosphate reductase (ADP) | ADP + Reduced thioredoxin => DADP + H2O + Oxidized thioredoxin | cytosol | 1.17.4.1 | WP_055784535.1 or WP_055790463.1 or WP_055791095.1 or WP_055794900.1 or (WP_055791099.1 and WP_055791597.1) | -
Deoxyadenylate kinase | ATP + DAMP <=> ADP + DADP | cytosol | 2.7.4.11, 2.7.4.13, 2.7.4.3 | WP_055787128.1 or WP_055791888.1 | -
Nucleoside-diphosphate kinase (ATP:dADP) | ATP + DADP <=> ADP + DATP | cytosol | 2.7.4.6 | WP_055792369.1 | -
DATP amine hydrolysis (spontaneous) | DATP + H2O + H+ => DITP(4-) + Ammonium | cytosol | - | none (spontaneous) | -
Nucleoside triphosphate pyrophosphorylase (ditp) | DITP(4-) + H2O => DIMP C10H12N4O7P + H+ + Diphosphate | cytosol | 3.6.1.-, 3.6.1.66 | WP_230674089.1 | -
5'-nucleotidase (dIMP) | DIMP C10H12N4O7P + H2O => Deoxyinosine + Phosphate | cytosol | - | - | -
Nucleoside triphosphate pyrophosphorylase (datp) | DATP + H2O => DAMP + H+ + Diphosphate | cytosol | 3.6.1.19, 3.6.1.9 | WP_235577270.1 | -
5'-nucleotidase (dAMP) | DAMP + H2O => Deoxyadenosine + Phosphate | cytosol | 3.1.3.5, 3.1.3.89 | WP_082481664.1 | -
Deoxyadenosine deaminase | Deoxyadenosine + H2O + H+ => Deoxyinosine + Ammonium | cytosol | 3.5.4.4 | WP_055793733.1 or WP_200930942.1 | -
Ribonucleoside-diphosphate reductase (ADP) (glutaredoxin) | ADP + Glutaredoxin (reduced) => DADP + Glutaredoxin (oxidized) + H2O | cytosol | - | WP_055791099.1 and WP_055791597.1 | -
Ribonucleoside-diphosphate reductase (GDP) | GDP + Reduced thioredoxin => DGDP + H2O + Oxidized thioredoxin | cytosol | 1.17.4.1 | WP_055784535.1 or WP_055790463.1 or WP_055791095.1 or WP_055794900.1 or (WP_055791099.1 and WP_055791597.1) | -
Deoxyguanylate kinase (dGMP:ATP) | ATP + DGMP <=> ADP + DGDP | cytosol | 2.7.4.12, 2.7.4.13, 2.7.4.8 | WP_055791823.1 | -
Nucleoside-diphosphate kinase (ATP:dGDP) | ATP + DGDP <=> ADP + DGTP | cytosol | 2.7.4.6 | WP_055792369.1 | -
Nucleoside triphosphate pyrophosphorylase (dgtp) | DGTP + H2O => DGMP + H+ + Diphosphate | cytosol | 3.6.1.-, 3.6.1.19, 3.6.1.9 | WP_055786420.1 or WP_162238038.1 or WP_235577270.1 | -
5'-nucleotidase (dGMP) | DGMP + H2O => Deoxyguanosine + Phosphate | cytosol | 3.1.3.5, 3.1.3.89 | WP_082481664.1 | -
Nucleoside triphosphate tripolyhydrolase | DGTP + H2O => Deoxyguanosine + Inorganic triphosphate | cytosol | 3.1.5.1 | WP_055792845.1 | -
Ribonucleoside-diphosphate reductase (GDP) (glutaredoxin) | GDP + Glutaredoxin (reduced) => DGDP + Glutaredoxin (oxidized) + H2O | cytosol | - | WP_055791099.1 and WP_055791597.1 | -
Ribonucleoside-diphosphate reductase (UDP) | Reduced thioredoxin + UDP => DUDP + H2O + Oxidized thioredoxin | cytosol | 1.17.4.1 | WP_055784535.1 or WP_055790463.1 or WP_055791095.1 or WP_055794900.1 or (WP_055791099.1 and WP_055791597.1) | -
Ribonucleoside-diphosphate reductase (UDP) (glutaredoxin) | Glutaredoxin (reduced) + UDP => DUDP + Glutaredoxin (oxidized) + H2O | cytosol | - | WP_055791099.1 and WP_055791597.1 | -
Ribonucleoside triphosphate reductase  ATP | ATP + Reduced thioredoxin => DATP + H2O + Oxidized thioredoxin | cytosol | 1.17.4.2 | WP_055791095.1 | -
Ribonucleoside triphosphate reductase  GTP | GTP + Reduced thioredoxin => DGTP + H2O + Oxidized thioredoxin | cytosol | 1.17.4.2 | WP_055791095.1 | -
DTMP kinase | ATP + DTMP <=> ADP + DTDP | cytosol | 2.7.4.12, 2.7.4.13, 2.7.4.9 | WP_055791289.1 | -
Nucleoside-diphosphate kinase (ATP:dTDP) | ATP + DTDP <=> ADP + DTTP | cytosol | 2.7.4.6 | WP_055792369.1 | -
Nucleoside triphosphate pyrophosphorylase (dttp) | DTTP + H2O => DTMP + H+ + Diphosphate | cytosol | 3.6.1.19, 3.6.1.9 | WP_055788064.1 or WP_235577270.1 | -
5'-nucleotidase (dTMP) | DTMP + H2O => Phosphate + Thymidine | cytosol | 3.1.3.35, 3.1.3.5, 3.1.3.89 | WP_055787975.1 or WP_082481664.1 | -
Thymidine kinase (ATP:thymidine) | ATP + Thymidine => ADP + DTMP + H+ | cytosol | 2.7.1.145, 2.7.1.21 | WP_055791242.1 | -

Genes: WP_082481664.1, WP_055788039.1, WP_055793733.1, WP_200930942.1, WP_055787128.1, WP_055791888.1, WP_055784600.1, WP_055788210.1, WP_055793983.1, WP_055786624.1, WP_055790242.1, WP_055794748.1, WP_200930994.1, WP_230673121.1, WP_055793721.1, WP_055793852.1, WP_055789840.1, WP_082481351.1, WP_235577202.1, WP_235577236.1, WP_235577284.1, WP_055786368.1, WP_055791823.1, WP_055786545.1, WP_055786547.1, WP_055787679.1, WP_055788207.1, WP_055789126.1, WP_055793431.1, WP_157603024.1, WP_055791289.1, WP_055791242.1, WP_055786467.1, WP_055792263.1, WP_235577270.1, WP_230673064.1, WP_055792676.1, WP_055788307.1, WP_055789820.1, WP_055792657.1, WP_055792661.1, WP_235577254.1, WP_055788037.1, WP_055790469.1, WP_055790964.1, WP_055790967.1, WP_055788469.1, WP_055792369.1, WP_055793145.1, WP_055787975.1, WP_235577209.1, WP_055794182.1, WP_082481028.1, WP_055793318.1, WP_055794641.1, WP_230673101.1, WP_055787051.1, WP_055788504.1, WP_055793609.1, WP_055786420.1, WP_162238038.1, WP_230674089.1, WP_055788064.1, WP_055792845.1, WP_200931022.1, WP_055788051.1, WP_055784535.1, WP_055790463.1, WP_055791095.1, WP_055794900.1, WP_055791099.1, WP_055791597.1, WP_055788034.1, WP_055792548.1, WP_055790386.1, WP_055791802.1, WP_235577268.1

Subsystem: Nucleotide Salvage Pathway